One subsystem of AGORA 1.03 Streptococcus sanguinis SK36, a genome-scale metabolic model of Streptococcus sanguinis SK36: 25 reactions and 17 genes.

1. Carbamoyl-Phosphate Synthase (Glutamine-Hydrolysing), EC 6.3.5.5
   2 ATP + L-glutamine + H2O + Bicarbonate => 2 ADP + Carbamoyl phosphate + L-glutamate(1-) + 2 H+ + phosphate  (cytosol)
   Genes: 388919.8.peg.1194 or 388919.8.peg.1195

2. aspartate carbamoyltransferase, EC 2.1.3.2
   L-aspartate(1-) + Carbamoyl phosphate => N-Carbamoyl-L-aspartate + H+ + phosphate  (cytosol)
   Genes: 388919.8.peg.1196

3. Dihydroorotase, EC 3.5.2.3
   (S)-dihydroorotate + H2O <=> N-Carbamoyl-L-aspartate + H+  (cytosol)
   Genes: 388919.8.peg.1109

4. CTP Synthase (Glutamine), EC 6.3.4.2
   ATP + L-glutamine + H2O + UTP => ADP + CTP + L-glutamate(1-) + 2 H+ + phosphate  (cytosol)
   Genes: 388919.8.peg.1771

5. dihydoorotic acid dehydrogenase (quinone8)
   (S)-dihydroorotate + Ubiquinone-8 => Orotate + Ubiquinol-8  (cytosol)
   Genes: 388919.8.peg.1116 or 388919.8.peg.1117

6. Orotidine-5-phosphate pyrophosphate phosphoribosyltransferase
   Orotate + 5-Phospho-alpha-D-ribose 1-diphosphate => Orotidine 5-phosphate + Diphosphate  (cytosol)
   Genes: 388919.8.peg.1114

7. Orotidine-5-Phosphate Decarboxylase, EC 4.1.1.23
   H+ + Orotidine 5-phosphate => CO2 + UMP  (cytosol)
   Genes: 388919.8.peg.1115

8. dihydroorotic acid (menaquinone-8)
   (S)-dihydroorotate + Menaquinone 8 => Menaquinol 8 + Orotate  (cytosol)
   Genes: 388919.8.peg.1116 or 388919.8.peg.1117

9. Fumarate dependent DHORD, EC 1.3.98.1
   (S)-dihydroorotate + Fumarate => Orotate + Succinate  (cytosol)
   Genes: 388919.8.peg.329

10. thymidine kinase GTPThymidine
   GTP + Thymidine => dTMP + GDP + H+  (cytosol)

11. Uridine Kinase (ATP:Uridine), EC 2.7.1.213, 2.7.1.48
   ATP + Uridine => ADP + H+ + UMP  (cytosol)
   Genes: g.1182.peg.2013

12. cytidine kinase (dCTP:Cytidine)
   Cytidine + dCTP => CMP + dCDP + H+  (cytosol)
   Genes: g.1182.peg.2013

13. cytidine kinase (dUTP:Cytidine)
   Cytidine + dUTP => CMP + dUDP + H+  (cytosol)
   Genes: g.1182.peg.2013

14. cytidine kinase (dATP:Cytidine)
   Cytidine + dATP => CMP + dADP + H+  (cytosol)
   Genes: g.1182.peg.2013

15. cytidine kinase (dGTP:Cytidine)
   Cytidine + dGTP => CMP + dGDP + H+  (cytosol)
   Genes: g.1182.peg.2013

16. cytidine kinase (dTTP:Cytidine)
   Cytidine + dTTP => CMP + dTDP + H+  (cytosol)
   Genes: g.1182.peg.2013

17. uridine kinase (GTP:Uridine), EC 2.7.1.48
   GTP + Uridine => GDP + H+ + UMP  (cytosol)
   Genes: g.1182.peg.2013

18. Urik3, EC 2.7.1.48
   ITP(3-) + Uridine => H+ + IDP(3-) + UMP  (cytosol)
   Genes: g.1182.peg.2013

19. uridine kinase (UTP:Uridine)
   Uridine + UTP => H+ + UDP + UMP  (cytosol)
   Genes: g.1182.peg.2013

20. uridine kinase (dCTP:Uridine)
   dCTP + Uridine => dCDP + H+ + UMP  (cytosol)
   Genes: g.1182.peg.2013

21. uridine kinase (dUTP:Uridine)
   dUTP + Uridine => dUDP + H+ + UMP  (cytosol)
   Genes: g.1182.peg.2013

22. uridine kinase (dATP:Uridine)
   dATP + Uridine => dADP + H+ + UMP  (cytosol)
   Genes: g.1182.peg.2013

23. uridine kinase (dGTP:Uridine)
   dGTP + Uridine => dGDP + H+ + UMP  (cytosol)
   Genes: g.1182.peg.2013

24. uridine kinase (dTTP:Uridine)
   dTTP + Uridine => dTDP + H+ + UMP  (cytosol)
   Genes: g.1182.peg.2013

25. yUMP synthetase
   alpha-D-Ribose 5-phosphate + uracil <=> H2O + Pseudouridine 5-phosphate  (cytosol)
   Genes: (g.1182.peg.2181 and g.1182.peg.934) or (unknown gene and (g.1182.peg.1887 or g.1182.peg.1468) and unknown gene and g.1182.peg.450 and g.1182.peg.317 and unknown gene)

Subsystem: Pyrimidine synthesis